GCA_000018045.1 (dienerlab/2026_strain_course): L-isoleucine biosynthesis III
Organism: an organism or community that the file does not name
24 reactions and 14 genes.

- L-threo-3-Methylaspartate <=> L-Glutamate in the cytosol. L-threo-3-Methylaspartate carboxy-aminomethylmutase (EC 5.4.99.1), encoded by CP000822_1_1996 and CP000822_1_1998. KEGG R00262; MetaNetX MNXR106441.
- 2-Oxoglutarate + L-Leucine <=> L-Glutamate + 4MOP in the cytosol. L-Leucine:2-oxoglutarate aminotransferase (EC 2.6.1.6, 2.6.1.42), encoded by CP000822_1_1771 or CP000822_1_3212 or CP000822_1_90. KEGG R01090; MetaNetX MNXR96229.
- 2-Oxoglutarate + L-Valine <=> L-Glutamate + 3-Methyl-2-oxobutanoate in the cytosol. L-Valine:2-oxoglutarate aminotransferase (EC 2.6.1.6, 2.6.1.42), encoded by CP000822_1_1771 or CP000822_1_3212 or CP000822_1_90. KEGG R01214; MetaNetX MNXR96230.
- 2-Oxoglutarate + L-Isoleucine <=> L-Glutamate + 3MOP in the cytosol. L-Isoleucine:2-oxoglutarate aminotransferase (EC 2.6.1.6, 2.6.1.42), encoded by CP000822_1_1771 or CP000822_1_3212 or CP000822_1_90. KEGG R02199; MetaNetX MNXR96228.
- 2-Oxoglutarate + L-threo-3-Methylaspartate <=> L-Glutamate + Methyloxaloacetate in the cytosol. rxn02976, no gene assigned. KEGG R04269; MetaNetX MNXR108773.
- H+ + Methyloxaloacetate => CO2 + 2-Oxobutyrate in the cytosol. methyloxaloacetate carboxy-lyase (2-oxobutanoate-forming) (EC 4.1.1.112), encoded by CP000822_1_936. KEGG R00995; MetaNetX MNXR106780.
- 2-Hydroxyethyl-ThPP + 2-Oxobutyrate <=> TPP + 2-Aceto-2-hydroxybutanoate in the cytosol. (S)-2-Aceto-2-hydroxybutanoate pyruvate-lyase (carboxylating) (EC 2.2.1.6), encoded by (CP000822_1_11 or CP000822_1_1826 or CP000822_1_2746 or CP000822_1_88) and CP000822_1_2745.
- H+ + Pyruvate + TPP => CO2 + 2-Hydroxyethyl-ThPP in the cytosol. pyruvate:thiamin diphosphate acetaldehydetransferase (decarboxylating) (EC 2.2.1.6), encoded by (CP000822_1_11 or CP000822_1_1826 or CP000822_1_2746 or CP000822_1_88) and CP000822_1_2745. KEGG R00014; MetaNetX MNXR102428.
- ALCTT + TPP <=> Pyruvate + 2-Hydroxyethyl-ThPP in the cytosol. 2-Acetolactate pyruvate-lyase (carboxylating) (EC 2.2.1.6), encoded by (CP000822_1_11 or CP000822_1_1826 or CP000822_1_2746 or CP000822_1_88) and CP000822_1_2745. KEGG R03050; MetaNetX MNXR107912.
- H+ + 2 Pyruvate => CO2 + ALCTT in the cytosol. pyruvate:pyruvate acetaldehydetransferase (decarboxylating) (EC 2.2.1.6), encoded by (CP000822_1_11 or CP000822_1_1826 or CP000822_1_2746 or CP000822_1_88) and CP000822_1_2745. KEGG R00006; MetaNetX MNXR106335.
- H+ + ALCTT + NADPH => NADP + 2,3-Dihydroxy-isovalerate in the cytosol. 2,3-Dihydroxy-3-methylbutanoate:NADP+ oxidoreductase (isomerizing) (EC 1.1.1.86), encoded by CP000822_1_94. KEGG R03051; MetaNetX MNXR107913.
- 2,3-Dihydroxy-isovalerate => H2O + 3-Methyl-2-oxobutanoate in the cytosol. 2,3-Dihydroxy-3-methylbutanoate hydro-lyase (EC 4.2.1.9), encoded by CP000822_1_91 or CP000822_1_935. KEGG R01209; MetaNetX MNXR106867.
- NADP + 2,3-Dihydroxy-isovalerate <=> H+ + NADPH + 2-Oxo-3-hydroxyisovalerate in the cytosol. (R)-2,3-Dihydroxy-3-methylbutanoate:NADP+ oxidoreductase (isomerizing) (EC 1.1.1.86), encoded by CP000822_1_94.
- (2S)-2-hydroxy-2-methyl-3-oxobutanoate <=> 2-Oxo-3-hydroxyisovalerate in the cytosol. (S)-2-Acetolactate methylmutase (EC 1.1.1.86), encoded by CP000822_1_94.
- H+ + Pyruvate + 2-Oxobutyrate => CO2 + 2-Aceto-2-hydroxybutanoate in the cytosol. pyruvate:2-oxobutanoate acetaldehydetransferase (decarboxylating) (EC 2.2.1.6), encoded by (CP000822_1_11 or CP000822_1_1826 or CP000822_1_2746 or CP000822_1_88) and CP000822_1_2745.
- 2-Aceto-2-hydroxybutanoate <=> (R)-3-Hydroxy-3-methyl-2-oxopentanoate in the cytosol. (S)-2-Aceto-2-hydroxybutanoate:NADP+ oxidoreductase (isomerizing) (EC 1.1.1.86), encoded by CP000822_1_94.
- NADP + 2,3-Dihydroxy-3-methylvalerate <=> H+ + NADPH + (R)-3-Hydroxy-3-methyl-2-oxopentanoate in the cytosol. (R)-2,3-Dihydroxy-3-methylpentanoate:NADP+ oxidoreductase (isomerizing) (EC 1.1.1.86), encoded by CP000822_1_94.
- H+ + NADPH + 2-Aceto-2-hydroxybutanoate <=> NADP + 2,3-Dihydroxy-3-methylvalerate in the cytosol. ketol-acid reductoisomerase (2-Acetolactate) (EC 1.1.1.86), encoded by CP000822_1_94.
- 2,3-Dihydroxy-3-methylvalerate => H2O + 3MOP in the cytosol. (R)-2,3-Dihydroxy-3-methylpentanoate hydro-lyase (EC 4.2.1.9), encoded by CP000822_1_91 or CP000822_1_935.
- 2,3-Dihydroxy-3-methylvalerate => H2O + (R)-2-Oxo-3-methylpentanoate in the cytosol. dihydroxy-acid dehydratase (2,3-dihydroxy-3-methylpentanoate) (EC 4.2.1.9), encoded by CP000822_1_91 or CP000822_1_935.
- H+ + 2 Pyruvate => CO2 + (2S)-2-hydroxy-2-methyl-3-oxobutanoate in the cytosol. pyruvate:pyruvate acetaldehydetransferase (decarboxylating) (EC 2.2.1.6), encoded by (CP000822_1_11 or CP000822_1_1826 or CP000822_1_2746 or CP000822_1_88) and CP000822_1_2745.
- NADP + (2R)-2,3-dihydroxy-3-methylbutanoate <=> H+ + NADPH + (2S)-2-hydroxy-2-methyl-3-oxobutanoate in the cytosol. (R)-2,3-Dihydroxy-3-methylbutanoate:NADP+ oxidoreductase (isomerizing) (EC 1.1.1.86), encoded by CP000822_1_94.
- TPP + (2S)-2-hydroxy-2-methyl-3-oxobutanoate <=> Pyruvate + 2-Hydroxyethyl-ThPP in the cytosol. (S)-2-Acetolactate pyruvate-lyase (carboxylating) (EC 2.2.1.6), encoded by (CP000822_1_11 or CP000822_1_1826 or CP000822_1_2746 or CP000822_1_88) and CP000822_1_2745.
- (2R)-2,3-dihydroxy-3-methylbutanoate => H2O + 3-Methyl-2-oxobutanoate in the cytosol. (R)-2,3-Dihydroxy-3-methylbutanoate hydro-lyase (EC 4.2.1.9), encoded by CP000822_1_91 or CP000822_1_935.